Cardiolipin Biosynthesis CL(22:6(4Z,7Z,10Z,13Z,16Z,19Z)/18:2(9Z,12Z)/18:2(9Z,12Z)/16:1(9Z)) (SMP0080399, PW081415)

Organism: Bos taurus
Category: Metabolite Pathway / Metabolic
Propagated by homology from SMP0030203

Summary
Cardiolipin (CL) is an important component of the inner mitochondrial membrane where it constitutes about 20% of the total lipid composition. It is essential for the optimal function of numerous enzymes that are involved in mitochondrial energy metabolism. (Wikipedia) Cardiolipin biosynthesis occurs mainly in the mitochondria, but there also exists an alternative synthesis route for CDP-diacylglycerol that takes place in the endoplasmic reticulum. This second route may supplement this pathway. All membrane-localized enzymes are coloured dark green in the image. First, dihydroxyacetone phosphate (or glycerone phosphate) from glycolysis is used by the cytosolic enzyme glycerol-3-phosphate dehydrogenase [NAD(+)] to synthesize sn-glycerol 3-phosphate. Second, the mitochondrial outer membrane enzyme glycerol-3-phosphate acyltransferase esterifies an acyl-group to the sn-1 position of sn-glycerol 3-phosphate to form 1-acyl-sn-glycerol 3-phosphate (lysophosphatidic acid or LPA). Third, the enzyme 1-acyl-sn-glycerol-3-phosphate acyltransferase converts LPA into phosphatidic acid (PA or 1,2-diacyl-sn-glycerol 3-phosphate) by esterifying an acyl-group to the sn-2 position of the glycerol backbone. PA is then transferred to the inner mitochondrial membrane to continue cardiolipin synthesis. Fourth, magnesium-dependent phosphatidate cytidylyltransferase catalyzes the conversion of PA into CDP-diacylglycerol. Fifth, CDP-diacylglycerol--glycerol-3-phosphate 3-phosphatidyltransferase synthesizes phosphatidylglycerophosphate (PGP). Sixth, phosphatidylglycerophosphatase and protein-tyrosine phosphatase dephosphorylates PGP to form phosphatidylglycerol (PG). Last, cardiolipin synthase catalyzes the synthesis of cardiolipin by transferring a phosphatidyl group from a second CDP-diacylglycerol to PG. It requires a divalent metal cation cofactor.

Proteins
Glycerol-3-phosphate dehydrogenase [NAD(+)], cytoplasmic (GPD1, Q5EA88); Phosphatidate cytidylyltransferase 2 (CDS2, A0JNC1); Dihydroxyacetone phosphate acyltransferase (GNPAT, A4IF87); CDP-diacylglycerol--glycerol-3-phosphate 3-phosphatidyltransferase, mitochondrial (PGS1, Q2KJ28); CRLS1 protein (CRLS1, A5PJS7); Protein tyrosine phosphatase, mitochondrial 1 (PTPMT1, Q2NKZ7); 1-acyl-sn-glycerol-3-phosphate acyltransferase delta (AGPAT4, Q5E9R2)

Metabolites
CDP-DG(18:2(9Z,12Z)/16:1(9Z)); CDP-DG(22:6(4Z,7Z,10Z,13Z,16Z,19Z)/18:2(9Z,12Z)); CL(22:6(4Z,7Z,10Z,13Z,16Z,19Z)/18:2(9Z,12Z)/18:2(9Z,12Z)/16:1(9Z)); Coenzyme A; Cytidine monophosphate; Cytidine triphosphate; Dihydroxyacetone phosphate; Docosahexaenoyl-CoA; Glycerol 3-phosphate; Hydrogen Ion; LPA(22:6(4Z,7Z,10Z,13Z,16Z,19Z)/0:0); Linoleoyl-CoA; NAD; NADH; PA(22:6(4Z,7Z,10Z,13Z,16Z,19Z)/18:2(9Z,12Z)); PG(22:6(4Z,7Z,10Z,13Z,16Z,19Z)/18:2(9Z,12Z)); PGP(22:6(4Z,7Z,10Z,13Z,16Z,19Z)/18:2(9Z,12Z)); Phosphate; Pyrophosphate; Water

Steps
1. NADH + Dihydroxyacetone phosphate + Hydrogen Ion => NAD + Glycerol 3-phosphate; catalyst: Glycerol-3-phosphate dehydrogenase [NAD(+)], cytoplasmic (GPD1)
2. Docosahexaenoyl-CoA + Glycerol 3-phosphate => Coenzyme A + LPA(22:6(4Z,7Z,10Z,13Z,16Z,19Z)/0:0); catalyst: Dihydroxyacetone phosphate acyltransferase (GNPAT)
3. Linoleoyl-CoA + LPA(22:6(4Z,7Z,10Z,13Z,16Z,19Z)/0:0) => Coenzyme A + PA(22:6(4Z,7Z,10Z,13Z,16Z,19Z)/18:2(9Z,12Z)); catalyst: 1-acyl-sn-glycerol-3-phosphate acyltransferase delta (AGPAT4)
4. Transport: PA(22:6(4Z,7Z,10Z,13Z,16Z,19Z)/18:2(9Z,12Z)) [Mitochondrial Outer Membrane] => PA(22:6(4Z,7Z,10Z,13Z,16Z,19Z)/18:2(9Z,12Z)) [Mitochondrial Inner Membrane]
5. Cytidine triphosphate + PA(22:6(4Z,7Z,10Z,13Z,16Z,19Z)/18:2(9Z,12Z)) => CDP-DG(22:6(4Z,7Z,10Z,13Z,16Z,19Z)/18:2(9Z,12Z)) + Pyrophosphate; catalyst: Phosphatidate cytidylyltransferase 2 (CDS2); EC 2.7.7.41
6. CDP-DG(22:6(4Z,7Z,10Z,13Z,16Z,19Z)/18:2(9Z,12Z)) + Glycerol 3-phosphate => Cytidine monophosphate + PGP(22:6(4Z,7Z,10Z,13Z,16Z,19Z)/18:2(9Z,12Z)); catalyst: CDP-diacylglycerol--glycerol-3-phosphate 3-phosphatidyltransferase, mitochondrial (PGS1); EC 2.7.8.5
7. Water + PGP(22:6(4Z,7Z,10Z,13Z,16Z,19Z)/18:2(9Z,12Z)) => Phosphate + PG(22:6(4Z,7Z,10Z,13Z,16Z,19Z)/18:2(9Z,12Z)); catalyst: Protein tyrosine phosphatase, mitochondrial 1 (PTPMT1)
8. CDP-DG(18:2(9Z,12Z)/16:1(9Z)) + PG(22:6(4Z,7Z,10Z,13Z,16Z,19Z)/18:2(9Z,12Z)) => Cytidine monophosphate + CL(22:6(4Z,7Z,10Z,13Z,16Z,19Z)/18:2(9Z,12Z)/18:2(9Z,12Z)/16:1(9Z)); catalyst: CRLS1 protein (CRLS1)

Linked pathways
Glycolysis via Dihydroxyacetone phosphate

References
PMID 22409430, PMID 16305752, PMID 19393038